SRR9275470.asm1 (Gibbons-Lab/2021_microbiome_course_data): Redox Metabolism
Organism: an organism or community that the file does not name
5 reactions and 5 genes.
The model file names no subsystems; reactions are grouped by the subsystem or pathway that their identifiers have in BiGG, VMH, KEGG or MetaCyc, so a group may be only a fragment of its pathway.

reaction | equation | compartment | EC | gene rule | PMID
ALDD1: Aldehyde dehydrogenase  formaldehyde  NAD | Formaldehyde + H2O + NAD+ -> Formate + 2 H+ + NADH | cytosol | 1.2.1.46 | k141_42_111 or k141_42_145 or k141_64_194 | -
FORMCOAL | ATP + CoA + Formate <-> AMP + Formyl-CoA(4-) + Diphosphate | cytosol | - | - | -
FCOAH2: Formyl coa hydrolase | Formyl-CoA(4-) + H2O -> CoA + Formate + H+ | cytosol | 3.1.2.10 | k141_90_40 | -
CMCBTFL | Carboxymycobactin T (R=8 carbon, final carbon is carboxyl group) [cytosol] + Iron (Fe3+) [extracellular space] -> Iron(III) chelated carboxymycobactin T (R=8 carbon, final carbon is carboxyl group) [cytosol] | several | - | k141_76_28 | -
CMCBTFU | Iron(III) chelated carboxymycobactin T (R=8 carbon, final carbon is carboxyl group) -> Carboxymycobactin T (R=8 carbon, final carbon is carboxyl group) + Iron (Fe3+) + H+ | cytosol | - | k141_76_28 | -

Genes: k141_42_111, k141_42_145, k141_64_194, k141_76_28, k141_90_40